Oxidative Phosphorylation in Oscillibacter ruminantium GH1
Subsystem of EMBL GEMs Oscillibacter ruminantium GH1, a genome-scale metabolic model of Oscillibacter ruminantium GH1. It holds 5 reactions and 6 genes.
The model file names no subsystems; reactions are grouped by the subsystem or pathway that their identifiers have in BiGG, VMH, KEGG or MetaCyc, so a group may be only a fragment of its pathway.

1. Calcium transport via ABC system, EC 3.6.3.8
   ATP [cytosol] + H2O [cytosol] + Calcium [extracellular space] -> ADP [cytosol] + Calcium [cytosol] + H+ [cytosol] + Phosphate [cytosol]
   Genes: WP_040663431.1

2. L-Lactate dehydrogenase (ubiquinone), EC 1.1.2.3
   L-Lactate + Ubiquinone-8 -> Pyruvate + Ubiquinol-8  (cytosol)
   Genes: WP_040659344.1

3. L-Lactate dehydrogenase (menaquinone), EC 1.1.2.3
   L-Lactate + Menaquinone 8 -> Menaquinol 8 + Pyruvate  (cytosol)
   Genes: WP_040659344.1

4. Nitrate reductase (Ubiquinol-8)
   2 H+ [cytosol] + Nitrate [cytosol] + Ubiquinol-8 [cytosol] -> H2O [cytosol] + Nitrite [cytosol] + Ubiquinone-8 [cytosol] + 2 H+ [extracellular space]

5. Thioredoxin reductase (NADPH), EC 1.8.1.9
   H+ + NADPH + Oxidized thioredoxin -> NADP+ + Reduced thioredoxin  (cytosol)
   Genes: WP_040659964.1 or WP_040661180.1 or WP_040661181.1 or WP_040661684.1

Genes: WP_040663431.1, WP_040659344.1, WP_040659964.1, WP_040661180.1, WP_040661181.1, WP_040661684.1